One subsystem of GCA_025147485.1 (dienerlab/2026_strain_course), a genome-scale metabolic model of an organism or community that the file does not name: 5 reactions and 1 gene.

1. alpha-D-Glucose 1-phosphate 1,6-phosphomutase, EC 5.4.2.2
   Glucose-1-phosphate <=> D-glucose-6-phosphate  (cytosol)
   Genes: CP102263_1_3243
   KEGG R08639; MetaNetX MNXR102548

2. D-Ribose 1,5-phosphomutase, EC 5.4.2.2
   Ribose 1-phosphate <=> ribose-5-phosphate  (cytosol)
   Genes: CP102263_1_3243
   MetaNetX MNXR106810

3. alpha-D-Hexose 1-phosphate 1,6-phosphomutase, EC 5.4.2.2
   alpha-D-Hexose 1-phosphate <=> alpha-D-Hexose 6-phosphate  (cytosol)
   Genes: CP102263_1_3243
   KEGG R03319; MetaNetX MNXR108091

4. alpha-D-glucose 1,6-phosphomutase, EC 5.4.2.2
   Glucose-1-phosphate <=> beta-D-Glucose 6-phosphate  (cytosol)
   Genes: CP102263_1_3243

5. D-Ribose 1,5-phosphomutase, EC 5.4.2.2
   Ribose 1-phosphate <=> alpha-D-Ribose 5-phosphate  (cytosol)
   Genes: CP102263_1_3243

Subsystem: streptomycin biosynthesis